AGORA2 Klebsiella sp MS 92 3: Butanoate metabolism
Organism: Klebsiella sp MS 92 3
10 reactions and 14 genes.
Reactions are grouped by the subsystem they have in other AGORA2 strains.

1. (S)-3-Hydroxybutanoyl-coa[c] 3-epimerase (3HBCOAE), EC 5.1.2.3
   (S)-3-hydroxybutanoyl-CoA(4-) ⇌ (R)-3-hydroxybutanoyl-CoA(4-)  (cytoplasm)
   Genes: HMPREF9538_RS23390 or HMPREF9538_RS24975

2. Acetyl-CoA:acetoacetyl-CoA transferase, reversible (ACACCTr), EC 2.8.3.8
   Acetoacetyl-CoA + Acetate ⇌ Acetoacetate + Acetyl-CoA  (cytoplasm)
   Genes: HMPREF9538_RS12850 and HMPREF9538_RS12850

3. (R)-3-Hydroxybutanoate:NAD+ oxidoreductase (BDH), EC 1.1.1.30
   (R)-3-hydroxybutyrate + NAD+ ⇌ Acetoacetate + H+ + NADH  (cytoplasm)
   Genes: HMPREF9538_RS12320

4. acetoin dehydrogenase complex (ACTNDH), EC 2.3.1.190
   (R)-Acetoin + CoA + NAD+ ⇌ Acetaldehyde + Acetyl-CoA + H+ + NADH  (cytoplasm)
   Genes: HMPREF9538_RS13805 and HMPREF9538_RS13815 and unknown gene and HMPREF9538_RS13810

5. Acetyl-CoA:butyrate-CoA transferase, reversible (BUTCTr), EC 2.8.3.8
   Acetate + Butanoyl-CoA ⇌ Acetyl-CoA + Butyrate  (cytoplasm)
   Genes: HMPREF9538_RS12850 and HMPREF9538_RS12850

6. acyl-CoA dehydrogenase (butanoyl-CoA) (ACOAD1), EC 1.3.8.1
   crotonoyl-CoA(4-) + H+ + NADH ⇌ Butanoyl-CoA + NAD+  (cytoplasm)
   Genes: HMPREF9538_RS28930 or HMPREF9538_RS13615

7. R R butanediol dehydrogenase (BTDD_RR), EC 1.1.1.4
   R R 2 3 Butanediol + NAD+ ⇌ (R)-Acetoin + H+ + NADH  (cytoplasm)

8. malate decarboxylating oxidoreductase (decarboxylating) (MALDDH), EC 1.1.1.83
   D-Malate + NAD+ → CO2 + NADH + Pyruvate  (cytoplasm)
   Genes: (HMPREF9538_RS07715 or HMPREF9538_RS17760) and (HMPREF9538_RS07715 or HMPREF9538_RS17760)

9. succinate-semialdehyde dehydrogenase (NAD), reversible (SSALxr), EC 1.2.1.16, 1.2.1.24
   H2O + NAD+ + Succinic semialdehyde ⇌ 2 H+ + NADH + Succinate  (cytoplasm)
   Genes: HMPREF9538_RS12515 or HMPREF9538_RS11315

10. succinate-semialdehyde dehydrogenase (NADP), reversible (SSALyr), EC 1.2.1.16
   H2O + NADP+ + Succinic semialdehyde ⇌ 2 H+ + NADPH + Succinate  (cytoplasm)
   Genes: HMPREF9538_RS13730

Genes: HMPREF9538_RS23390, HMPREF9538_RS24975, HMPREF9538_RS12850, HMPREF9538_RS28930, HMPREF9538_RS13615, HMPREF9538_RS13805, HMPREF9538_RS13815, HMPREF9538_RS13810, HMPREF9538_RS12320, HMPREF9538_RS07715, HMPREF9538_RS17760, HMPREF9538_RS12515, HMPREF9538_RS11315, HMPREF9538_RS13730